Peptidoglycan biosynthesis - Cutibacterium acnes TypeIA2 P.acn33
KEGG pathway paz00550
Organism: Cutibacterium acnes TypeIA2 P.acn33 (Prokaryotes > Bacteria > Actinomycetota > Cutibacterium)
Derived from the reference map by orthology, which does not show that the pathway is active here.
Class: Metabolism > Glycan biosynthesis and metabolism

[Reactions]
* UDP-N-acetyl-alpha-D-glucosamine => UDP-N-acetyl-3-(1-carboxyvinyl)-D-glucosamine. Phosphoenolpyruvate + UDP-N-acetyl-alpha-D-glucosamine <=> UDP-N-acetyl-3-(1-carboxyvinyl)-D-glucosamine + Orthophosphate (R00660, EC 2.5.1.7). Catalysed by UDP-N-acetylglucosamine 1-carboxyvinyltransferase: TIA2EST2_06010.
* UDP-N-acetyl-3-(1-carboxyvinyl)-D-glucosamine => UDP-N-acetylmuramate. UDP-N-acetylmuramate + NAD+ <=> UDP-N-acetyl-3-(1-carboxyvinyl)-D-glucosamine + NADH + H+ (R03191, EC 1.3.1.98). Catalysed by UDP-N-acetylmuramate dehydrogenase: murB (TIA2EST2_09200).
* UDP-N-acetylmuramate => UDP-N-acetylmuramoyl-L-alanine. ATP + UDP-N-acetylmuramate + L-Alanine <=> ADP + Orthophosphate + UDP-N-acetylmuramoyl-L-alanine (R03193, EC 6.3.2.8). Catalysed by UDP-N-acetylmuramate--alanine ligase: TIA2EST2_03760.
* UDP-N-acetylmuramoyl-L-alanine => UDP-N-acetylmuramoyl-L-alanyl-D-glutamate. ATP + UDP-N-acetylmuramoyl-L-alanine + D-Glutamate <=> ADP + Orthophosphate + UDP-N-acetylmuramoyl-L-alanyl-D-glutamate (R02783, EC 6.3.2.9). Catalysed by UDP-N-acetylmuramoylalanine--D-glutamate ligase: murD (TIA2EST2_03745).
* UDP-N-acetylmuramoyl-L-alanyl-gamma-D-glutamyl-L-lysine + D-Alanyl-D-alanine => UDPMurNAc(oyl-L-Ala-D-gamma-Glu-L-Lys-D-Ala-D-Ala). ATP + UDP-N-acetylmuramoyl-L-alanyl-gamma-D-glutamyl-L-lysine + D-Alanyl-D-alanine <=> ADP + Orthophosphate + UDPMurNAc(oyl-L-Ala-D-gamma-Glu-L-Lys-D-Ala-D-Ala) (R04573, EC 6.3.2.10). Catalysed by UDP-N-acetylmuramoyl-tripeptide--D-alanyl-D-alanine ligase: TIA2EST2_03735.
* UDPMurNAc(oyl-L-Ala-D-gamma-Glu-L-Lys-D-Ala-D-Ala) + di-trans,poly-cis-Undecaprenyl phosphate => MurAc(oyl-L-Ala-D-gamma-Glu-L-Lys-D-Ala-D-Ala)-diphospho-undecaprenol. UDPMurNAc(oyl-L-Ala-D-gamma-Glu-L-Lys-D-Ala-D-Ala) + di-trans,poly-cis-Undecaprenyl phosphate <=> UMP + MurAc(oyl-L-Ala-D-gamma-Glu-L-Lys-D-Ala-D-Ala)-diphospho-undecaprenol (R05629, EC 2.7.8.13). Catalysed by phospho-N-acetylmuramoyl-pentapeptide-transferase: mraY (TIA2EST2_03740).
* MurAc(oyl-L-Ala-D-gamma-Glu-L-Lys-D-Ala-D-Ala)-diphospho-undecaprenol => Undecaprenyl-diphospho-N-acetylmuramoyl-(N-acetylglucosamine)-L-alanyl-gamma-D-glutamyl-L-lysyl-D-alanyl-D-alanine. MurAc(oyl-L-Ala-D-gamma-Glu-L-Lys-D-Ala-D-Ala)-diphospho-undecaprenol + UDP-N-acetyl-alpha-D-glucosamine <=> Undecaprenyl-diphospho-N-acetylmuramoyl-(N-acetylglucosamine)-L-alanyl-gamma-D-glutamyl-L-lysyl-D-alanyl-D-alanine + UDP (R05662, EC 2.4.1.227). Catalysed by UDP-N-acetylglucosamine--N-acetylmuramyl-(pentapeptide) pyrophosphoryl-undecaprenol N-acetylglucosamine transferase: TIA2EST2_03755.
* Undecaprenyl-diphospho-N-acetylmuramoyl-(N-acetylglucosamine)-L-alanyl-gamma-D-glutamyl-L-lysyl-D-alanyl-D-alanine => Undecaprenyl-diphospho-N-acetylmuramoyl-(N-acetylglucosamine)-L-alanyl-D-isoglutaminyl-L-lysyl-D-alanyl-D-alanine. ATP + Undecaprenyl-diphospho-N-acetylmuramoyl-(N-acetylglucosamine)-L-alanyl-gamma-D-glutamyl-L-lysyl-D-alanyl-D-alanine + Ammonia <=> ADP + Orthophosphate + Undecaprenyl-diphospho-N-acetylmuramoyl-(N-acetylglucosamine)-L-alanyl-D-isoglutaminyl-L-lysyl-D-alanyl-D-alanine (R05030, EC 6.3.5.13). Catalysed by lipid II isoglutaminyl synthase (glutamine-hydrolysing): TIA2EST2_08040; lipid II isoglutaminyl synthase (glutamine-hydrolysing): TIA2EST2_08035.
* UDP-N-acetylmuramoyl-L-alanyl-D-glutamate => UDP-N-acetylmuramoyl-L-alanyl-gamma-D-glutamyl-meso-2,6-diaminopimelate. ATP + UDP-N-acetylmuramoyl-L-alanyl-D-glutamate + meso-2,6-Diaminoheptanedioate <=> ADP + Orthophosphate + UDP-N-acetylmuramoyl-L-alanyl-gamma-D-glutamyl-meso-2,6-diaminopimelate (R02788, EC 6.3.2.13). Catalysed by UDP-N-acetylmuramoyl-L-alanyl-D-glutamate--2,6-diaminopimelate ligase: TIA2EST2_03730.
* UDP-N-acetylmuramoyl-L-alanyl-gamma-D-glutamyl-meso-2,6-diaminopimelate + D-Alanyl-D-alanine => UDP-N-acetylmuramoyl-L-alanyl-D-glutamyl-6-carboxy-L-lysyl-D-alanyl-D-alanine. ATP + UDP-N-acetylmuramoyl-L-alanyl-gamma-D-glutamyl-meso-2,6-diaminopimelate + D-Alanyl-D-alanine <=> ADP + Orthophosphate + UDP-N-acetylmuramoyl-L-alanyl-D-glutamyl-6-carboxy-L-lysyl-D-alanyl-D-alanine (R04617, EC 6.3.2.10). Catalysed by UDP-N-acetylmuramoyl-tripeptide--D-alanyl-D-alanine ligase: TIA2EST2_03735.
* UDP-N-acetylmuramoyl-L-alanyl-D-glutamyl-6-carboxy-L-lysyl-D-alanyl-D-alanine + di-trans,poly-cis-Undecaprenyl phosphate => Undecaprenyl-diphospho-N-acetylmuramoyl-L-alanyl-D-glutamyl-meso-2,6-diaminopimeloyl-D-alanyl-D-alanine. UDP-N-acetylmuramoyl-L-alanyl-D-glutamyl-6-carboxy-L-lysyl-D-alanyl-D-alanine + di-trans,poly-cis-Undecaprenyl phosphate <=> UMP + Undecaprenyl-diphospho-N-acetylmuramoyl-L-alanyl-D-glutamyl-meso-2,6-diaminopimeloyl-D-alanyl-D-alanine (R05630, EC 2.7.8.13). Catalysed by phospho-N-acetylmuramoyl-pentapeptide-transferase: mraY.
* Undecaprenyl-diphospho-N-acetylmuramoyl-L-alanyl-D-glutamyl-meso-2,6-diaminopimeloyl-D-alanyl-D-alanine => Undecaprenyl-diphospho-N-acetylmuramoyl-(N-acetylglucosamine)-L-alanyl-D-glutamyl-meso-2,6-diaminopimeloyl-D-alanyl-D-alanine. Undecaprenyl-diphospho-N-acetylmuramoyl-L-alanyl-D-glutamyl-meso-2,6-diaminopimeloyl-D-alanyl-D-alanine + UDP-N-acetyl-alpha-D-glucosamine <=> Undecaprenyl-diphospho-N-acetylmuramoyl-(N-acetylglucosamine)-L-alanyl-D-glutamyl-meso-2,6-diaminopimeloyl-D-alanyl-D-alanine + UDP (R05032, EC 2.4.1.227). Catalysed by UDP-N-acetylglucosamine--N-acetylmuramyl-(pentapeptide) pyrophosphoryl-undecaprenol N-acetylglucosamine transferase: TIA2EST2_03755.
* UDP-N-acetyl-3-(1-carboxyvinyl)-D-glucosamine => UDP-N-acetylmuramate. UDP-N-acetylmuramate + NADP+ <=> UDP-N-acetyl-3-(1-carboxyvinyl)-D-glucosamine + NADPH + H+ (R03192, EC 1.3.1.98). Catalysed by UDP-N-acetylmuramate dehydrogenase: murB.
* D-Alanine <=> D-Alanyl-D-alanine. ATP + 2 D-Alanine <=> ADP + Orthophosphate + D-Alanyl-D-alanine (R01150, EC 6.3.2.4). Catalysed by D-alanine-D-alanine ligase: TIA2EST2_11380, TIA2EST2_06690.
* di-trans,poly-cis-Undecaprenyl diphosphate => di-trans,poly-cis-Undecaprenyl phosphate. di-trans,poly-cis-Undecaprenyl diphosphate + H2O <=> di-trans,poly-cis-Undecaprenyl phosphate + Orthophosphate (R05627, EC 3.6.1.27). Catalysed by undecaprenyl-diphosphatase: TIA2EST2_10815.

[Other genes on the map]
* TIA2EST2_03725: cell division protein FtsI/penicillin-binding protein 2 [K03587; EC 3.4.16.4]
* TIA2EST2_00920: penicillin-binding protein, transpeptidase domain protein [K05364]
* TIA2EST2_01245: D-alanyl-D-alanine carboxypeptidase/D-alanyl-D-alanine-endopeptidase [K07259; EC 3.4.16.4, 3.4.21.-]
* TIA2EST2_05560: beta-lactamase [K21469; EC 3.4.16.4]
